iFF708 (Sophlechim/Modelagem-in-silico-de-plataformas-microbianas-em-escala-gen-mica): Nicotinic acid synthesis from TRP
Organism: Saccharomyces cerevisiae S288C
13 reactions and 9 genes.

reaction | equation | compartment | EC | gene rule | PMID
Nicotinamide-nucleotide adenylyltransferase 1 | ATP_C10H16N5O13P3 + nicotinamide mononucleotide_C11H15N2O8P -> diphosphate_H4O7P2 + NAD(+)_C21H27N7O14P2 | mitochondrion | 2.7.7.1 | NMA1 [YLR328W] | -
NADH kinase POS5, mitochondrial | ATP_C10H16N5O13P3 + NAD(+)_C21H27N7O14P2 -> ADP_C10H15N5O10P2 + NADP(+)_C21H28N7O17P3 | mitochondrion | 2.7.1.86 | POS5 [YPL188W] | -
NADP phosphatase | NADP(+)_C21H28N7O17P3 -> phosphate_H3O4P + NAD(+)_C21H27N7O14P2 | mitochondrion | 3.1.2.- | - | -
NAD+ nucleosidase, mitochondrial | NAD(+)_C21H27N7O14P2 -> nicotinamide_C6H6N2O + 5-deoxy-D-ribofuranos-5-yl-ADP_C15H23N5O14P2 | mitochondrion | 3.2.2.5 | - | -
Nicotinamidase | nicotinamide_C6H6N2O <-> nicotinate_C6H5NO2 + NH3_H3N | mitochondrion | 3.5.1.19 | PNC1 [YGL037C] | -
Glutamine-dependent NAD(+) synthetase | NH3_H3N + ATP_C10H16N5O13P3 + deamido-NAD(+)_C21H26N6O15P2 -> AMP_C10H14N5O7P + diphosphate_H4O7P2 + NAD(+)_C21H27N7O14P2 | mitochondrion | 6.3.5.1 | QNS1 [YHR074W] | -
ATP-NADH kinase | ATP_C10H16N5O13P3 + NAD(+)_C21H27N7O14P2 -> ADP_C10H15N5O10P2 + NADP(+)_C21H28N7O17P3 | mitochondrion | 2.7.1.- | YEF1 [YEL041W] | -
NAD(+) kinase | ATP_C10H16N5O13P3 + NAD(+)_C21H27N7O14P2 -> ADP_C10H15N5O10P2 + NADP(+)_C21H28N7O17P3 | mitochondrion | 2.7.1.23 | UTR1 [YJR049C] | -
Nicotinate phosphoribosyltransferase | nicotinate_C6H5NO2 + 5-phospho-alpha-D-ribose 1-diphosphate_C5H13O14P3 -> nicotinate D-ribonucleotide_C11H14NO9P + diphosphate_H4O7P2 | mitochondrion | 2.4.2.11 | NPT1 [YOR209C] | -
Nicotinamide-nucleotide adenylyltransferase 1 | nicotinate D-ribonucleotide_C11H14NO9P + ATP_C10H16N5O13P3 -> diphosphate_H4O7P2 + deamido-NAD(+)_C21H26N6O15P2 | mitochondrion | 2.7.7.1 | NMA1 [YLR328W] | -
Purine nucleoside phosphorylase | phosphate_H3O4P + adenosine_C10H13N5O4 <-> adenine_C5H5N5 + alpha-D-ribose 1-phosphate_C5H11O8P | mitochondrion | 2.4.2.1 | PNP1 [YLR209C] | -
Purine nucleoside phosphorylase | guanosine_C10H13N5O5 + phosphate_H3O4P <-> guanine_C5H5N5O + alpha-D-ribose 1-phosphate_C5H11O8P | mitochondrion | 2.4.2.1 | PNP1 [YLR209C] | -
Nicotinate-nucleotide pyrophosphorylase [carboxylating] | 5-phospho-alpha-D-ribose 1-diphosphate_C5H13O14P3 + quinolinate_C7H5NO4 -> nicotinate D-ribonucleotide_C11H14NO9P + CO2_CO2 + diphosphate_H4O7P2 | mitochondrion | 2.4.2.19 | BNA6 [YFR047C] | -